N-Glycan biosynthesis in an organism or community that the file does not name
Subsystem of Recon2.2_FBC_gene_names_fixed (PhysiCelldFBA/dfba_sbml_models), a genome-scale metabolic model of an organism or community that the file does not name. It holds 81 reactions and 24 genes.
The model file names no subsystems; reactions are grouped by the subsystem or pathway that their identifiers have in BiGG, VMH, KEGG or MetaCyc, so a group may be only a fragment of its pathway.

1. farnesyltranstransferase (trans,trans,cis-geranylgeranyl diphosphate-generating), EC 2.5.1.-
   2-trans,6-trans-farnesyl diphosphate(3-) + isopentenyl diphosphate(3-) → diphosphate(3-) + 2-cis,6-trans,10-trans-geranylgeranyl diphosphate  (cytoplasm)

2. geranylgeranyltransferase (uterus)
   6 H+ + 4 isopentenyl diphosphate(3-) + 2-cis,6-trans,10-trans-geranylgeranyl diphosphate → 2 Dehydrodolichol diphosphate, human uterine homolog + 3 diphosphate(3-)  (cytoplasm)

3. dehydrodolichol diphosphate phosphatase (uterus)
   Dehydrodolichol diphosphate, human uterine homolog + H2O → dehydrodolichol phosphate + 2 H+ + phosphate  (cytoplasm)

4. dehydrodolichol phosphate phosphatase (uterus)
   dehydrodolichol phosphate + H2O → dehydrodolichol + 2 H+ + phosphate  (cytoplasm)

5. dehydrodolichol reductase (uterus)
   dehydrodolichol + H+ + NADPH(4-) → dolichol + NADP(3-)  (cytoplasm)

6. Dolichol kinase, human (uterus)
   CTP(4-) + dolichol → CDP(3-) + dolichyl phosphate(2-) + H+  (cytoplasm)

7. Dolichyl-phosphate D-mannosyltransferase (uterus)
   dolichyl phosphate(2-) + GDP-alpha-D-mannose(2-) + H+ → dolichyl D-mannosyl phosphate + GDP(3-)  (cytoplasm)

8. dolichol-phosphate mannose flippase (liver)
   dolichyl D-mannosyl phosphate [cytoplasm] → dolichyl D-mannosyl phosphate [endoplasmic reticulum]

9. dolichyl-phosphate-mannose-glycolipid alpha-mannosyltransferase (uterus)
   dolichyl D-mannosyl phosphate + (alpha-D-mannosyl)(4)-beta-D-mannosyldiacetylchitobiosyldiphosphodolichol → dolichyl phosphate(2-) + 2 H+ + (alpha-D-mannosyl)(5)-beta-D-mannosyldiacetylchitobiosyldiphosphodolichol  (endoplasmic reticulum)

10. Dolichol-phosphate phosphohydrolase, human (uterus)
   dolichyl phosphate(2-) + H2O → dolichol + phosphate  (endoplasmic reticulum)

11. dolichol diffusion, human (uterus)
   dolichol [endoplasmic reticulum] ⇌ dolichol [cytoplasm]

12. dolichol phosphate flippase (uterus)
   dolichyl phosphate(2-) [endoplasmic reticulum] → dolichyl phosphate(2-) [cytoplasm]

13. UDP-GlcNAc:dolichol-phosphate GlcNAc phosphotransferase (uterus)
   dolichyl phosphate(2-) + 2 H+ + UDP-N-acetyl-alpha-D-glucosamine(2-) → N-acetyl-D-glucosaminyldiphosphodolichol + UMP(2-)  (cytoplasm)

14. UDP-GlcNAc:N-acetyl-D-glucosaminyl diphosphodolichol N-acetyl-D-glucosaminyltransferase (uterus)
   N-acetyl-D-glucosaminyldiphosphodolichol + UDP-N-acetyl-alpha-D-glucosamine(2-) → N,N'-diacetylchitobiosyldiphosphodolichol + H+ + UDP(3-)  (cytoplasm)

15. GDPmannose:chitobiosyldiphosphodolichol beta-D-mannosyltransferase (uterus)
   N,N'-diacetylchitobiosyldiphosphodolichol + GDP-alpha-D-mannose(2-) → GDP(3-) + H+ + beta-D-mannosyldiacetylchitobiosyldiphosphodolichol  (cytoplasm)

16. Glycolipid 1,3-alpha-D-mannosyltransferase (uterus)
   GDP-alpha-D-mannose(2-) + beta-D-mannosyldiacetylchitobiosyldiphosphodolichol → GDP(3-) + H+ + alpha-D-mannosyl-beta-D-mannosyldiacetylchitobiosyldiphosphodolichol  (cytoplasm)

17. Glycolipid 1,6-alpha-D-mannosyltransferase (uterus)
   GDP-alpha-D-mannose(2-) + alpha-D-mannosyl-beta-D-mannosyldiacetylchitobiosyldiphosphodolichol → GDP(3-) + H+ + (alpha-D-mannosyl)2-beta-D-mannosyldiacetylchitobiosyldiphosphodolichol  (cytoplasm)

18. Glycolipid 1,2-alpha-D-mannosyltransferase (uterus)
   GDP-alpha-D-mannose(2-) + (alpha-D-mannosyl)2-beta-D-mannosyldiacetylchitobiosyldiphosphodolichol → GDP(3-) + H+ + (alpha-D-mannosyl)(3)-beta-D-mannosyldiacetylchitobiosyldiphosphodolichol  (cytoplasm)

19. Glycolipid 1,2-alpha-D-mannosyltransferase (uterus)
   GDP-alpha-D-mannose(2-) + (alpha-D-mannosyl)(3)-beta-D-mannosyldiacetylchitobiosyldiphosphodolichol → GDP(3-) + H+ + (alpha-D-mannosyl)(4)-beta-D-mannosyldiacetylchitobiosyldiphosphodolichol  (cytoplasm)

20. m4mpdol flippase
   (alpha-D-mannosyl)(4)-beta-D-mannosyldiacetylchitobiosyldiphosphodolichol [cytoplasm] → (alpha-D-mannosyl)(4)-beta-D-mannosyldiacetylchitobiosyldiphosphodolichol [endoplasmic reticulum]

21. UDPglucose:dolichyl-phosphate beta-D-glucosyltransferase (uterus)
   dolichyl phosphate(2-) + H+ + UDP-D-glucose(2-) → dolichyl beta-D-glucosyl phosphate + UDP(3-)  (cytoplasm)

22. Dolichyl beta-D-glucosyl phosphate flippase (liver)
   dolichyl beta-D-glucosyl phosphate [cytoplasm] → dolichyl beta-D-glucosyl phosphate [endoplasmic reticulum]

23. Dolichyl-beta-D-glucosyl-phosphate dolichylphosphohydrolase (uterus)
   dolichyl beta-D-glucosyl phosphate + H2O → dolichyl phosphate(2-) + D-glucopyranose + 2 H+  (endoplasmic reticulum)

24. dolichyl-phosphate-glucose-glycolipid alpha-glucosyltransferase (liver)
   dolichyl beta-D-glucosyl phosphate + (alpha-D-mannosyl)(8)-beta-D-mannosyldiacetylchitobiosyldiphosphodolichol → dolichyl phosphate(2-) + alpha-D-Glucosyl-(alpha-D-mannosyl)8-beta-D-mannosyl-diacetylchitobiosyldiphosphodolichol, human liver homolog + 2 H+  (endoplasmic reticulum)
   Genes: HGNC_23157

25. dolichyl-phosphate-glucose-glycolipid alpha-glucosyltransferase (liver)
   dolichyl beta-D-glucosyl phosphate + alpha-D-Glucosyl-(alpha-D-mannosyl)8-beta-D-mannosyl-diacetylchitobiosyldiphosphodolichol, human liver homolog → dolichyl phosphate(2-) + (alpha-D-Glucosyl)2-(alpha-D-mannosyl)8-beta-D-mannosyl-diacetylchitobiosyldiphosphodolichol, human liver homolog + 2 H+  (endoplasmic reticulum)
   Genes: HGNC_23161

26. dolichyl-phosphate-glucose-glycolipid alpha-glucosyltransferase (liver)
   dolichyl beta-D-glucosyl phosphate + (alpha-D-Glucosyl)2-(alpha-D-mannosyl)8-beta-D-mannosyl-diacetylchitobiosyldiphosphodolichol, human liver homolog → dolichyl phosphate(2-) + (alpha-D-Glucosyl)3-(alpha-D-mannosyl)8-beta-D-mannosyl-diacetylchitobiosyldiphosphodolichol, human liver homolog + 2 H+  (endoplasmic reticulum)
   Genes: HGNC_23162

27. dolichyl-phosphate-glucose-glycolipid alpha-glucosyltransferase (uterus)
   dolichyl beta-D-glucosyl phosphate + (alpha-D-mannosyl)(8)-beta-D-mannosyldiacetylchitobiosyldiphosphodolichol → dolichyl phosphate(2-) + alpha-D-Glucosyl-(alpha-D-mannosyl)8-beta-D-mannosyl-diacetylchitobiosyldiphosphodolichol + 2 H+  (endoplasmic reticulum)

28. dolichyl-phosphate-glucose-glycolipid alpha-glucosyltransferase (uterus)
   dolichyl beta-D-glucosyl phosphate + alpha-D-Glucosyl-(alpha-D-mannosyl)8-beta-D-mannosyl-diacetylchitobiosyldiphosphodolichol → dolichyl phosphate(2-) + (alpha-D-Glucosyl)2-(alpha-D-mannosyl)8-beta-D-mannosyl-diacetylchitobiosyldiphosphodolichol + 2 H+  (endoplasmic reticulum)

29. dolichyl-phosphate-glucose-glycolipid alpha-glucosyltransferase (uterus)
   dolichyl beta-D-glucosyl phosphate + (alpha-D-Glucosyl)2-(alpha-D-mannosyl)8-beta-D-mannosyl-diacetylchitobiosyldiphosphodolichol → dolichyl phosphate(2-) + (alpha-D-Glucosyl)3-(alpha-D-mannosyl)8-beta-D-mannosyl-diacetylchitobiosyldiphosphodolichol + 2 H+  (endoplasmic reticulum)

30. Dolichyl-diphosphooligosaccharide:protein-L-asparagine oligopolysaccharidotransferase (uterus)
   protein-linked asparagine residue (N-glycosylation site) + (alpha-D-Glucosyl)3-(alpha-D-mannosyl)8-beta-D-mannosyl-diacetylchitobiosyldiphosphodolichol → dolichyl diphosphate + (alpha-D-Glucosyl)3-(alpha-D-mannosyl)8-beta-D-mannosyl-diacetylchitobiosyl-L-asparagine (protein)  (endoplasmic reticulum)

31. Dolichyl-diphosphate phosphohydrolase, human (uterus)
   dolichyl diphosphate + H2O → dolichyl phosphate(2-) + 4 H+ + phosphate  (endoplasmic reticulum)

32. mannosyl-oligosaccharide glucosidase, endoplasmic reticulum
   (alpha-D-Glucosyl)3-(alpha-D-mannosyl)8-beta-D-mannosyl-diacetylchitobiosyl-L-asparagine (protein) + H2O → (alpha-D-Glucosyl)2-(alpha-D-mannosyl)8-beta-D-mannosyl-diacetylchitobiosyl-L-asparagine (protein) + D-glucopyranose  (endoplasmic reticulum)
   Genes: HGNC_24862

33. mannosyl-oligosaccharide glucosidase, endoplasmic reticulum
   (alpha-D-Glucosyl)2-(alpha-D-mannosyl)8-beta-D-mannosyl-diacetylchitobiosyl-L-asparagine (protein) + H2O → (alpha-D-Glucosyl)-(alpha-D-mannosyl)8-beta-D-mannosyl-diacetylchitobiosyl-L-asparagine (protein) + D-glucopyranose  (endoplasmic reticulum)
   Genes: HGNC_4138 and HGNC_941

34. mannosidase I, endoplasmic reticulum (g1m7masnB-producing)
   (alpha-D-Glucosyl)-(alpha-D-mannosyl)8-beta-D-mannosyl-diacetylchitobiosyl-L-asparagine (protein) + H2O → glucosyl-(alpha-D-mannosyl)7-beta-D-mannosyl-diacetylchitobiosyl-L-asparagine, isoform B (protein) + D-mannose  (endoplasmic reticulum)
   Genes: HGNC_6823

35. mannosidase II, endoplasmic reticulum (g1m6masnB1-producing)
   glucosyl-(alpha-D-mannosyl)7-beta-D-mannosyl-diacetylchitobiosyl-L-asparagine, isoform B (protein) + H2O → glucosyl-(alpha-D-mannosyl)6-beta-D-mannosyl-diacetylchitobiosyl-L-asparagine (protein) + D-mannose  (endoplasmic reticulum)

36. g1m6masnB1 endoplasmic reticulum to Golgi transport
   glucosyl-(alpha-D-mannosyl)6-beta-D-mannosyl-diacetylchitobiosyl-L-asparagine (protein) [endoplasmic reticulum] → glucosyl-(alpha-D-mannosyl)6-beta-D-mannosyl-diacetylchitobiosyl-L-asparagine (protein) [Golgi apparatus]

37. Endomannosidase (m5masnB1-producing), Golgi apparatus
   glucosyl-(alpha-D-mannosyl)6-beta-D-mannosyl-diacetylchitobiosyl-L-asparagine (protein) + H2O → alpha-D-glucosyl-(1->3)-beta-D-mannose + (alpha-D-mannosyl)5-beta-D-mannosyl-diacetylchitobiosyl-L-asparagine (protein)  (Golgi apparatus)

38. mannosyl-oligosaccharide 1,2-alpha-mannosidase, Golgi apparatus
   H2O + (alpha-D-mannosyl)5-beta-D-mannosyl-diacetylchitobiosyl-L-asparagine (protein) → (alpha-D-mannosyl)4-beta-D-mannosyl-diacetylchitobiosyl-L-asparagine (protein) + D-mannose  (Golgi apparatus)
   Genes: HGNC_19080 or HGNC_6821 or HGNC_6822

39. alpha-1,3-mannosyl-glycoprotein 2-beta-N-acetylglucosaminyltransferase
   (alpha-D-mannosyl)4-beta-D-mannosyl-diacetylchitobiosyl-L-asparagine (protein) + UDP-N-acetyl-alpha-D-glucosamine(2-) → H+ + (N-acetyl-D-glucosaminyl-(alpha-D-mannosyl)4-beta-D-mannosyl-diacetylchitobiosyl)-L-asparagine (protein) + UDP(3-)  (Golgi apparatus)
   Genes: HGNC_7044

40. mannosyl-oligosaccharide 1,3-1,6-alpha-mannosidase
   2 H2O + (N-acetyl-D-glucosaminyl-(alpha-D-mannosyl)4-beta-D-mannosyl-diacetylchitobiosyl)-L-asparagine (protein) → 2 D-mannose + (N-acetyl-D-glucosaminyl-(alpha-D-mannosyl)2-beta-D-mannosyl-diacetylchitobiosyl)-L-asparagine (protein)  (Golgi apparatus)
   Genes: HGNC_6824 or HGNC_6825

41. alpha-1,6-mannosyl-glycoprotein 2-beta-N-acetylglucosaminyltransferase
   (N-acetyl-D-glucosaminyl-(alpha-D-mannosyl)2-beta-D-mannosyl-diacetylchitobiosyl)-L-asparagine (protein) + UDP-N-acetyl-alpha-D-glucosamine(2-) → H+ + ((N-acetyl-D-glucosaminyl)2-(alpha-D-mannosyl)2-beta-D-mannosyl-diacetylchitobiosyl)-L-asparagine (protein) + UDP(3-)  (Golgi apparatus)
   Genes: HGNC_7045

42. glycoprotein 6-alpha-L-fucosyltransferase
   GDP-L-fucose(2-) + H2O + ((N-acetyl-D-glucosaminyl)2-(alpha-D-mannosyl)2-beta-D-mannosyl-diacetylchitobiosyl)-L-asparagine (protein) → N(4)-{N-acetyl-beta-D-glucosaminyl-(1->2)-alpha-D-mannosyl-(1->3)-[N-acetyl-beta-D-glucosaminyl-(1->2)-alpha-D-mannosyl-(1->6)]-beta-D-mannosyl-(1->4)-N-acetyl-beta-D-glucosaminyl-(1->4)-[alpha-L-fucosyl-(1->6)]-N-acetyl-beta-D-glucosaminyl}-L-asparagine + GDP(3-) + H+  (Golgi apparatus)
   Genes: HGNC_4019

43. beta-N-acetylglucosaminylglycopeptide beta-1,4-galactosyltransferase
   N(4)-{N-acetyl-beta-D-glucosaminyl-(1->2)-alpha-D-mannosyl-(1->3)-[N-acetyl-beta-D-glucosaminyl-(1->2)-alpha-D-mannosyl-(1->6)]-beta-D-mannosyl-(1->4)-N-acetyl-beta-D-glucosaminyl-(1->4)-[alpha-L-fucosyl-(1->6)]-N-acetyl-beta-D-glucosaminyl}-L-asparagine + 2 UDP-D-galactose(2-) → H2O + 2 H+ + {[galactosyl-(1,4)-N-Acetyl-glucosaminyl-(1,2)-mannosyl-(1,3)-],[N-acetyl-glucosaminyl-(1,2)-mannosyl-(1,6)-]mannosyl-(1,4)-N-acetyl-glucosaminyl-(1,4)-[fucosyl-(1,6)]-N-acetyl-glucosaminyl}asparagine + 2 UDP(3-)  (Golgi apparatus)
   Genes: HGNC_924 or HGNC_925 or HGNC_926 or HGNC_928

44. beta-galactoside alpha-2,6-sialyltransferase
   2 CMP-N-acetyl-beta-neuraminate(2-) + {[galactosyl-(1,4)-N-Acetyl-glucosaminyl-(1,2)-mannosyl-(1,3)-],[N-acetyl-glucosaminyl-(1,2)-mannosyl-(1,6)-]mannosyl-(1,4)-N-acetyl-glucosaminyl-(1,4)-[fucosyl-(1,6)]-N-acetyl-glucosaminyl}asparagine → 2 CMP(2-) + 2 H+ + PA6  (Golgi apparatus)
   Genes: HGNC_10860

45. alpha-1,3-mannosyl-glycoprotein 4-beta-N-acetylglucosaminyltransferase
   ((N-acetyl-D-glucosaminyl)2-(alpha-D-mannosyl)2-beta-D-mannosyl-diacetylchitobiosyl)-L-asparagine (protein) + UDP-N-acetyl-alpha-D-glucosamine(2-) → H+ + ((N-acetyl-D-glucosaminyl)3-(alpha-D-mannosyl)2-beta-D-mannosyl-diacetylchitobiosyl)-L-asparagine (protein) + UDP(3-)  (Golgi apparatus)
   Genes: HGNC_7047 or HGNC_7048

46. alpha-1,6-mannosyl-glycoprotein 6-beta-N-acetylglucosaminyltransferase
   ((N-acetyl-D-glucosaminyl)3-(alpha-D-mannosyl)2-beta-D-mannosyl-diacetylchitobiosyl)-L-asparagine (protein) + UDP-N-acetyl-alpha-D-glucosamine(2-) → H+ + ((N-acetyl-D-glucosaminyl)4-(alpha-D-mannosyl)2-beta-D-mannosyl-diacetylchitobiosyl)-L-asparagine (protein) + UDP(3-)  (Golgi apparatus)
   Genes: HGNC_7049

47. alpha-1,6-mannosyl-glycoprotein 4-beta-N-acetylglucosaminyltransferase
   ((N-acetyl-D-glucosaminyl)4-(alpha-D-mannosyl)2-beta-D-mannosyl-diacetylchitobiosyl)-L-asparagine (protein) + UDP-N-acetyl-alpha-D-glucosamine(2-) → H+ + ((N-acetyl-D-glucosaminyl)5-(alpha-D-mannosyl)2-beta-D-mannosyl-diacetylchitobiosyl)-L-asparagine (protein) + UDP(3-)  (Golgi apparatus)

48. beta-1,4-mannosyl-glycoprotein 4-beta-N-acetylglucosaminyltransferase
   ((N-acetyl-D-glucosaminyl)2-(alpha-D-mannosyl)2-beta-D-mannosyl-diacetylchitobiosyl)-L-asparagine (protein) + UDP-N-acetyl-alpha-D-glucosamine(2-) → H+ + N-Acetyl-beta-D-glucosaminyl-1,2-alpha-D-mannosyl-1,3-(N-acetyl-beta-D-glucosaminyl-1,2-alpha-D-mannosyl-1,6)-(N-acetyl-beta-D-glucosaminyl-1,4)-beta-D-mannosyl-1,4-N-acetyl-beta-D-glucosaminyl-R + UDP(3-)  (Golgi apparatus)
   Genes: HGNC_7046

49. g1m7masnC endoplasmic reticulum to Golgi transport
   glucosyl-(alpha-D-mannosyl)7-beta-D-mannosyl-diacetylchitobiosyl-L-asparagine, isoform B (protein) [endoplasmic reticulum] → glucosyl-(alpha-D-mannosyl)7-beta-D-mannosyl-diacetylchitobiosyl-L-asparagine, isoform B (protein) [Golgi apparatus]

50. Endomannosidase (m6masnB2-producing), Golgi apparatus
   glucosyl-(alpha-D-mannosyl)7-beta-D-mannosyl-diacetylchitobiosyl-L-asparagine, isoform B (protein) + H2O → alpha-D-glucosyl-(1->3)-beta-D-mannose + (alpha-D-mannosyl)6-beta-D-mannosyl-diacetylchitobiosyl-L-asparagine (protein)  (Golgi apparatus)

51. mannosyl-oligosaccharide 1,2-alpha-mannosidase, Golgi apparatus
   H2O + (alpha-D-mannosyl)6-beta-D-mannosyl-diacetylchitobiosyl-L-asparagine (protein) → (alpha-D-mannosyl)5-beta-D-mannosyl-diacetylchitobiosyl-L-asparagine (protein) + D-mannose  (Golgi apparatus)
   Genes: HGNC_19080 or HGNC_6821 or HGNC_6822

52. mannosyl-oligosaccharide 1,2-alpha-mannosidase, Golgi apparatus
   H2O + (alpha-D-mannosyl)6-beta-D-mannosyl-diacetylchitobiosyl-L-asparagine (protein) → (alpha-D-mannosyl)5-beta-D-mannosyl-diacetylchitobiosyl-L-asparagine (protein) + D-mannose  (Golgi apparatus)
   Genes: HGNC_19080 or HGNC_6821 or HGNC_6822

53. mannosyl-oligosaccharide 1,2-alpha-mannosidase, Golgi apparatus
   H2O + (alpha-D-mannosyl)5-beta-D-mannosyl-diacetylchitobiosyl-L-asparagine (protein) → (alpha-D-mannosyl)4-beta-D-mannosyl-diacetylchitobiosyl-L-asparagine (protein) + D-mannose  (Golgi apparatus)
   Genes: HGNC_19080 or HGNC_6821 or HGNC_6822

54. mannosidase II, endoplasmic reticulum (g1m7masnC-producing)
   (alpha-D-Glucosyl)-(alpha-D-mannosyl)8-beta-D-mannosyl-diacetylchitobiosyl-L-asparagine (protein) + H2O → glucosyl-(alpha-D-mannosyl)7-beta-D-mannosyl-diacetylchitobiosyl-L-asparagine, isoform C (protein) + D-mannose  (endoplasmic reticulum)

55. mannosidase I, endoplasmic reticulum (g1m6masnB1-producing)
   glucosyl-(alpha-D-mannosyl)7-beta-D-mannosyl-diacetylchitobiosyl-L-asparagine, isoform C (protein) + H2O → glucosyl-(alpha-D-mannosyl)6-beta-D-mannosyl-diacetylchitobiosyl-L-asparagine (protein) + D-mannose  (endoplasmic reticulum)
   Genes: HGNC_6823

56. g1m7masnC endoplasmic reticulum to Golgi transport
   glucosyl-(alpha-D-mannosyl)7-beta-D-mannosyl-diacetylchitobiosyl-L-asparagine, isoform C (protein) [endoplasmic reticulum] → glucosyl-(alpha-D-mannosyl)7-beta-D-mannosyl-diacetylchitobiosyl-L-asparagine, isoform C (protein) [Golgi apparatus]

57. Endomannosidase (m6masnC-producing), Golgi apparatus
   glucosyl-(alpha-D-mannosyl)7-beta-D-mannosyl-diacetylchitobiosyl-L-asparagine, isoform C (protein) + H2O → alpha-D-glucosyl-(1->3)-beta-D-mannose + (alpha-D-mannosyl)6-beta-D-mannosyl-diacetylchitobiosyl-L-asparagine (protein)  (Golgi apparatus)

58. mannosyl-oligosaccharide 1,2-alpha-mannosidase, Golgi apparatus
   H2O + (alpha-D-mannosyl)6-beta-D-mannosyl-diacetylchitobiosyl-L-asparagine (protein) → (alpha-D-mannosyl)5-beta-D-mannosyl-diacetylchitobiosyl-L-asparagine (protein) + D-mannose  (Golgi apparatus)
   Genes: HGNC_19080 or HGNC_6821 or HGNC_6822

59. mannosyl-oligosaccharide 1,2-alpha-mannosidase, Golgi apparatus
   H2O + (alpha-D-mannosyl)5-beta-D-mannosyl-diacetylchitobiosyl-L-asparagine (protein) → (alpha-D-mannosyl)4-beta-D-mannosyl-diacetylchitobiosyl-L-asparagine (protein) + D-mannose  (Golgi apparatus)
   Genes: HGNC_19080 or HGNC_6821 or HGNC_6822

60. mannosyl-oligosaccharide glucosidase, endoplasmic reticulum
   (alpha-D-Glucosyl)-(alpha-D-mannosyl)8-beta-D-mannosyl-diacetylchitobiosyl-L-asparagine (protein) + H2O → D-glucopyranose + (alpha-D-mannosyl)8-beta-D-mannosyl-diacetylchitobiosyl-L-asparagine (protein)  (endoplasmic reticulum)
   Genes: HGNC_4138 and HGNC_941

61. mannosyl-oligosaccharide 1,2-alpha-mannosidase, endoplasmic reticulum
   H2O + (alpha-D-mannosyl)8-beta-D-mannosyl-diacetylchitobiosyl-L-asparagine (protein) → (alpha-D-mannosyl)7-beta-D-mannosyl-diacetylchitobiosyl-L-asparagine, isoform B (protein) + D-mannose  (endoplasmic reticulum)
   Genes: HGNC_6823

62. m7masnB transport from endoplasmic reticulum to Golgi apparatus
   (alpha-D-mannosyl)7-beta-D-mannosyl-diacetylchitobiosyl-L-asparagine, isoform B (protein) [endoplasmic reticulum] → (alpha-D-mannosyl)7-beta-D-mannosyl-diacetylchitobiosyl-L-asparagine, isoform B (protein) [Golgi apparatus]

63. mannosyl-oligosaccharide 1,2-alpha-mannosidase, Golgi apparatus
   H2O + (alpha-D-mannosyl)7-beta-D-mannosyl-diacetylchitobiosyl-L-asparagine, isoform B (protein) → (alpha-D-mannosyl)6-beta-D-mannosyl-diacetylchitobiosyl-L-asparagine (protein) + D-mannose  (Golgi apparatus)
   Genes: HGNC_19080 or HGNC_6821 or HGNC_6822

64. mannosyl-oligosaccharide 1,2-alpha-mannosidase, Golgi apparatus
   H2O + (alpha-D-mannosyl)6-beta-D-mannosyl-diacetylchitobiosyl-L-asparagine (protein) → (alpha-D-mannosyl)5-beta-D-mannosyl-diacetylchitobiosyl-L-asparagine (protein) + D-mannose  (Golgi apparatus)
   Genes: HGNC_19080 or HGNC_6821 or HGNC_6822

65. mannosyl-oligosaccharide 1,2-alpha-mannosidase, Golgi apparatus
   H2O + (alpha-D-mannosyl)7-beta-D-mannosyl-diacetylchitobiosyl-L-asparagine, isoform B (protein) → (alpha-D-mannosyl)6-beta-D-mannosyl-diacetylchitobiosyl-L-asparagine (protein) + D-mannose  (Golgi apparatus)
   Genes: HGNC_19080 or HGNC_6821 or HGNC_6822

66. m8masn transport from ER to Golgi apparatus
   (alpha-D-mannosyl)8-beta-D-mannosyl-diacetylchitobiosyl-L-asparagine (protein) [endoplasmic reticulum] → (alpha-D-mannosyl)8-beta-D-mannosyl-diacetylchitobiosyl-L-asparagine (protein) [Golgi apparatus]

67. mannosyl-oligosaccharide 1,2-alpha-mannosidase, Golgi apparatus
   H2O + (alpha-D-mannosyl)8-beta-D-mannosyl-diacetylchitobiosyl-L-asparagine (protein) → (alpha-D-mannosyl)7-beta-D-mannosyl-diacetylchitobiosyl-L-asparagine, isoform A (protein) + D-mannose  (Golgi apparatus)
   Genes: HGNC_19080 or HGNC_6821 or HGNC_6822

68. mannosyl-oligosaccharide 1,2-alpha-mannosidase, Golgi apparatus
   H2O + (alpha-D-mannosyl)7-beta-D-mannosyl-diacetylchitobiosyl-L-asparagine, isoform A (protein) → (alpha-D-mannosyl)6-beta-D-mannosyl-diacetylchitobiosyl-L-asparagine (protein) + D-mannose  (Golgi apparatus)
   Genes: HGNC_19080

69. mannosyl-oligosaccharide 1,2-alpha-mannosidase, Golgi apparatus
   H2O + (alpha-D-mannosyl)6-beta-D-mannosyl-diacetylchitobiosyl-L-asparagine (protein) → (alpha-D-mannosyl)5-beta-D-mannosyl-diacetylchitobiosyl-L-asparagine (protein) + D-mannose  (Golgi apparatus)
   Genes: HGNC_19080

70. mannosyl-oligosaccharide 1,2-alpha-mannosidase, Golgi apparatus
   H2O + (alpha-D-mannosyl)7-beta-D-mannosyl-diacetylchitobiosyl-L-asparagine, isoform A (protein) → (alpha-D-mannosyl)6-beta-D-mannosyl-diacetylchitobiosyl-L-asparagine (protein) + D-mannose  (Golgi apparatus)
   Genes: HGNC_19080 or HGNC_6821 or HGNC_6822

71. mannosyl-oligosaccharide 1,2-alpha-mannosidase, Golgi apparatus
   H2O + (alpha-D-mannosyl)8-beta-D-mannosyl-diacetylchitobiosyl-L-asparagine (protein) → (alpha-D-mannosyl)7-beta-D-mannosyl-diacetylchitobiosyl-L-asparagine, isoform C (protein) + D-mannose  (Golgi apparatus)
   Genes: HGNC_19080 or HGNC_6821 or HGNC_6822

72. mannosyl-oligosaccharide 1,2-alpha-mannosidase, Golgi apparatus
   H2O + (alpha-D-mannosyl)7-beta-D-mannosyl-diacetylchitobiosyl-L-asparagine, isoform C (protein) → (alpha-D-mannosyl)6-beta-D-mannosyl-diacetylchitobiosyl-L-asparagine (protein) + D-mannose  (Golgi apparatus)
   Genes: HGNC_19080 or HGNC_6821 or HGNC_6822

73. g1m8masn transport from endoplasmic reticulum to Golgi apparatus
   (alpha-D-Glucosyl)-(alpha-D-mannosyl)8-beta-D-mannosyl-diacetylchitobiosyl-L-asparagine (protein) [endoplasmic reticulum] → (alpha-D-Glucosyl)-(alpha-D-mannosyl)8-beta-D-mannosyl-diacetylchitobiosyl-L-asparagine (protein) [Golgi apparatus]

74. Endomannosidase (glc1man-producing), Golgi apparatus
   (alpha-D-Glucosyl)-(alpha-D-mannosyl)8-beta-D-mannosyl-diacetylchitobiosyl-L-asparagine (protein) + H2O → alpha-D-glucosyl-(1->3)-beta-D-mannose + (alpha-D-mannosyl)7-beta-D-mannosyl-diacetylchitobiosyl-L-asparagine, isoform A (protein)  (Golgi apparatus)

75. g2m8masn transport from endoplasmic reticulum to Golgi apparatus
   (alpha-D-Glucosyl)2-(alpha-D-mannosyl)8-beta-D-mannosyl-diacetylchitobiosyl-L-asparagine (protein) [endoplasmic reticulum] → (alpha-D-Glucosyl)2-(alpha-D-mannosyl)8-beta-D-mannosyl-diacetylchitobiosyl-L-asparagine (protein) [Golgi apparatus]

76. Endomannosidase (glc2man-producing), Golgi apparatus
   (alpha-D-Glucosyl)2-(alpha-D-mannosyl)8-beta-D-mannosyl-diacetylchitobiosyl-L-asparagine (protein) + H2O → (2)[glucose-1,3]-mannose oligosaccharide + (alpha-D-mannosyl)7-beta-D-mannosyl-diacetylchitobiosyl-L-asparagine, isoform A (protein)  (Golgi apparatus)

77. g3m8masn transport from endoplasmic reticulum to Golgi apparatus
   (alpha-D-Glucosyl)3-(alpha-D-mannosyl)8-beta-D-mannosyl-diacetylchitobiosyl-L-asparagine (protein) [endoplasmic reticulum] → (alpha-D-Glucosyl)3-(alpha-D-mannosyl)8-beta-D-mannosyl-diacetylchitobiosyl-L-asparagine (protein) [Golgi apparatus]

78. Endomannosidase (glc3man-producing), Golgi apparatus
   (alpha-D-Glucosyl)3-(alpha-D-mannosyl)8-beta-D-mannosyl-diacetylchitobiosyl-L-asparagine (protein) + H2O → glucose-1,2-(2)[glucose-1,3]-mannose oligosaccharide + (alpha-D-mannosyl)7-beta-D-mannosyl-diacetylchitobiosyl-L-asparagine, isoform A (protein)  (Golgi apparatus)

79. dolichyl-phosphate-mannose-glycolipid alpha-mannosyltransferase (uterus)
   dolichyl D-mannosyl phosphate + (alpha-D-mannosyl)(5)-beta-D-mannosyldiacetylchitobiosyldiphosphodolichol → dolichyl phosphate(2-) + 2 H+ + (alpha-D-mannosyl)(6)-beta-D-mannosyldiacetylchitobiosyldiphosphodolichol  (endoplasmic reticulum)

80. dolichyl-phosphate-mannose-glycolipid alpha-mannosyltransferase (uterus)
   dolichyl D-mannosyl phosphate + (alpha-D-mannosyl)(6)-beta-D-mannosyldiacetylchitobiosyldiphosphodolichol → dolichyl phosphate(2-) + 2 H+ + (alpha-D-mannosyl)(7)-beta-D-mannosyldiacetylchitobiosyldiphosphodolichol  (endoplasmic reticulum)

81. dolichyl-phosphate-mannose-glycolipid alpha-mannosyltransferase (uterus)
   dolichyl D-mannosyl phosphate + (alpha-D-mannosyl)(7)-beta-D-mannosyldiacetylchitobiosyldiphosphodolichol → dolichyl phosphate(2-) + 2 H+ + (alpha-D-mannosyl)(8)-beta-D-mannosyldiacetylchitobiosyldiphosphodolichol  (endoplasmic reticulum)